One subsystem of SRR9275122.asm1 (Gibbons-Lab/2021_microbiome_course_data), a genome-scale metabolic model of an organism or community that the file does not name: 29 reactions and 21 genes.
The model file names no subsystems; reactions are grouped by the subsystem or pathway that their identifiers have in BiGG, VMH, KEGG or MetaCyc, so a group may be only a fragment of its pathway.

- (S)-2-Acetolactate → 2-Oxo-3-hydroxyisovalerate in the cytosol. 2-Acetolactate methylmutase, encoded by k141_394_2.
- (R)-2,3-Dihydroxy-3-methylbutanoate + NADP+ ⇌ 2-Oxo-3-hydroxyisovalerate + H+ + NADPH in the cytosol. (R)-2,3-Dihydroxy-3-methylbutanoate:NADP+ oxidoreductase, encoded by k141_394_2.
- 2 methylbutyraldehyde + H2O + NAD+ ⇌ 2 methyl butanoic acid + 2 H+ + NADH in the cytosol. 2 methylbutanal dehydrogenase acid forming, no gene assigned.
- (S)-2-Acetolactate + Thiamine diphosphate ⇌ Hydroxy ethyl Thiamin diphosphate + Pyruvate in the cytosol. Acetolactate synthase (EC 2.2.1.6), encoded by k141_394_5.
- O-Acetyl-L-serine + Reduced thioredoxin + Thiosulfate → Acetate + L-Cysteine + Sulfite + Oxidized thioredoxin + H+ in the cytosol. O3-Acetyl-L-serine acetate-lyase (adding hydrogen sulfide), encoded by k141_103_29.
- 2-Oxoglutarate + L-Cysteine → L-Glutamate + Mercaptopyruvate in the cytosol. Aspartate transaminase, encoded by k141_90_3.
- L-Alanine + H2O + NAD+ → H+ + NADH + Ammonium + Pyruvate in the cytosol. L-alanine dehydrogenase (EC 1.4.1.1), encoded by k141_227_4 or k141_540_5.
- 4-Phospho-L-aspartate + NADPH + H+ ⇌ L-Aspartate 4-semialdehyde + NADP+ + Phosphate in the cytosol. Aspartate-semialdehyde dehydrogenase, encoded by k141_587_68.
- L-Aspartate 4-semialdehyde + H+ + NADPH + Putrescine → Carboxyspermidine + H2O + NADP+ in the cytosol. Carboxyspermidine dehydrogenase (EC 1.5.1.43), encoded by k141_79_59.
- Carboxyspermidine + H+ → CO2 + Spermidine in the cytosol. Carboxynorspermidine decarboxylase (EC 4.1.1.96), encoded by k141_7_1.
- 2 ATP + L-Glutamine + H2O + Bicarbonate → 2 ADP + Carbamoyl phosphate + L-Glutamate + 2 H+ + Phosphate in the cytosol. Carbamoyl-phosphate synthase (glutamine-hydrolysing), encoded by k141_93_2 and k141_93_3.
- Acetyl-CoA + 2-Oxoglutarate + H2O + 2 H+ → CoA + 2 Hydroxybutane 1 2 4 tricarboxylate C7H7O7 in the cytosol. Homocitrate synthase, encoded by k141_391_3 or k141_391_6.
- ATP + L-Homoserine → ADP + O-Phospho-L-homoserine + H+ in the cytosol. Homoserine kinase, no gene assigned.
- 3-Carboxy-2-hydroxy-4-methylpentanoate + NAD+ → (2S)-2-isopropyl-3-oxosuccinate + H+ + NADH in the cytosol. 3-isopropylmalate dehydrogenase, encoded by k141_391_7.
- (2S)-2-isopropyl-3-oxosuccinate + H+ → 4-Methyl-2-oxopentanoate + CO2 in the cytosol. (2S)-2-isopropyl-3-oxosuccinate decarboxylation (spontaneous), no gene assigned.
- L-Arogenate + Oxaloacetate ⇌ L-Aspartate + Prephenate + H+ in the cytosol. L-Aspartate 2-oxoglutarate aminotransferase, encoded by k141_460_7.
- L-Aspartate + ATP + L-Citrulline → AMP + N(omega)-(L-Arginino)succinate + Diphosphate + H+ in the cytosol. Argininosuccinate synthase, reversible, encoded by k141_605_6.
- LL-2,6-Diaminoheptanedioate + 2-Oxoglutarate → L-Glutamate + H2O + H+ + 2,3,4,5-Tetrahydrodipicolinate in the cytosol. LL-diaminopimelate aminotransferase (EC 2.6.1.83), encoded by k141_460_7.
- L-Histidinol + NAD+ → H+ + L-Histidinal + NADH in the cytosol. L-Histidinol NAD oxidoreductase, encoded by k141_437_16.
- H2O + L-Histidinal + NAD+ → 2 H+ + L-Histidine + NADH in the cytosol. L-Histidinal NAD oxidoreductase, encoded by k141_437_16.
- H2O + 1-(5-Phosphoribosyl)-ATP → Diphosphate + 1-(5-Phosphoribosyl)-AMP + H+ in the cytosol. Phosphoribosyl-ATP pyrophosphatase, encoded by k141_96_4.
- 2-Methylbutanoyl-CoA + Phosphate → 2 methylbutanoyl p + CoA in the cytosol. 2 oxobutanoyl coa phosphotransacetylation, encoded by k141_185_66.
- 2 methylbutanoyl p + ADP → 2 methyl butanoic acid + ATP in the cytosol. 2 methylbutanoyl p acyl kinase, encoded by k141_185_65.
- Isovaleryl-CoA + Phosphate → CoA + Isovaleryl phosphate in the cytosol. Isovaleryl coa phosphotransacetylation, encoded by k141_185_66.
- ADP + Isovaleryl phosphate → 3 methylbutanoic acid + ATP in the cytosol. Isovaleryl p acyl kinase, encoded by k141_185_65.
- Isobutyryl-CoA + Phosphate → CoA + Isobutyryl phosphate in the cytosol. Isobutyryl phosphotransacetylase, encoded by k141_185_66.
- ADP + Isobutyryl phosphate → 2 methylpropanoic acid + ATP in the cytosol. Isobutyryl p acyl kinase, encoded by k141_185_65.
- 2 methylpropanoic acid [cytosol] + H+ [cytosol] ⇌ 2 methylpropanoic acid [extracellular space] + H+ [extracellular space]. 2 methylpropanoic acid transport H symport, no gene assigned.
- ATP + Shikimate → ADP + Shikimate 5-phosphate + H+ in the cytosol. Shikimate kinase, encoded by k141_531_25.

Subsystem: Amino Acid Metabolism